One subsystem of Path2Models BMID000000140275, a genome-scale metabolic model of Thiobacillus denitrificans (strain ATCC 25259): 38 reactions and 47 genes.
The model assigns no subsystems; reactions are grouped by the KEGG pathway of their KEGG reaction, so a group may be only a fragment of its pathway. Arrows are two-way because the pipeline did not curate directions.

reaction | equation | compartment | EC | gene rule | PMID
D-fructose-1,6-bisphosphate D-glyceraldehyde-3-phosphate-lyase (glycerone-phosphate-forming) | D-fructofuranose 1,6-bisphosphate(4-) <-> D-glyceraldehyde 3-phosphate + glycerone phosphate | intracellular | 4.1.2.13 | Tbd_0163 or Tbd_1513 or MetaCyc_GHWG_737_MONOMER or MetaCyc_GHWG_166_MONOMER or MetaCyc_GHWG_1542_MONOMER | -
D-glyceraldehyde-3-phosphate:NAD+ oxidoreductase (phosphorylating) | H(+) + NADH(2-) + 3-phosphonato-D-glyceroyl phosphate(4-) <-> D-glyceraldehyde 3-phosphate + NAD(+) + phosphate | intracellular | 1.2.1.12, 1.2.1.13, 1.2.1.59 | Tbd_0160 or MetaCyc_GHWG_163_MONOMER | -
D-glyceraldehyde-3-phosphate aldose-ketose-isomerase | glycerone phosphate <-> D-glyceraldehyde 3-phosphate | intracellular | 5.3.1.1 | Tbd_1140 or MetaCyc_GHWG_1167_MONOMER | -
D-glyceraldehyde-3-phosphate:NADP+ oxidoreductase (phosphorylating) | H(+) + 3-phosphonato-D-glyceroyl phosphate(4-) + NADPH <-> NADP(+) + D-glyceraldehyde 3-phosphate + phosphate | intracellular | 1.2.1.13, 1.2.1.59 | Tbd_0160 or MetaCyc_GHWG_163_MONOMER | -
Ethanol:NADP+ oxidoreductase | H(+) + NADPH + acetaldehyde <-> ethanol + NADP(+) | intracellular | 1.1.1.1, 1.1.1.184, 1.1.1.191, 1.1.1.2, 1.1.1.21, 1.1.1.215, 1.1.1.263, 1.1.1.265, 1.1.1.283, 1.1.1.71, 1.1.1.72, 1.1.1.79, 1.1.1.91 | Tbd_1767 | -
ethanol:NAD+ oxidoreductase | H(+) + NADH(2-) + acetaldehyde <-> ethanol + NAD(+) | intracellular | 1.1.1.1, 1.1.1.6, 1.1.1.71, 1.1.1.78 | Tbd_1767 | -
ethanol:cytochrome c oxidoreductase | 2 H(+) + 2 ferrocytochrome c + acetaldehyde <-> 2 ferricytochrome c + ethanol | intracellular | 1.1.2.8 | Tbd_1767 | -
ethanol:cytochrome c oxidoreductase | 2 H(+) + 2 a reduced cytochrome cL + acetaldehyde <-> ethanol + 2 Cytochrome cL | intracellular | 1.1.2.7 | Tbd_1767 | -
enzyme N6-(dihydrolipoyl)lysine:NAD+ oxidoreductase | H(+) + NADH(2-) + Enzyme N6-(lipoyl)lysine <-> dihydrolipoylprotein + NAD(+) | intracellular | 1.8.1.4 | Tbd_0652 or Tbd_1188 or Tbd_1189 or Tbd_0654 or Tbd_0655 | -
acetyl-CoA:enzyme N6-(dihydrolipoyl)lysine S-acetyltransferase | dihydrolipoylprotein + acetyl-CoA(4-) <-> CoA + [Dihydrolipoyllysine-residue acetyltransferase] S-acetyldihydrolipoyllysine | intracellular | 2.3.1.12 | Tbd_0652 or Tbd_0654 or Tbd_0655 | -
R03270 | H(+) + [Dihydrolipoyllysine-residue acetyltransferase] S-acetyldihydrolipoyllysine + Thiamine diphosphate <-> 2-Hydroxyethyl-ThPP + Enzyme N6-(lipoyl)lysine | intracellular | 1.2.4.1 | Tbd_0654 or Tbd_0655 or Tbd_0652 | -
pyruvate:thiamin diphosphate acetaldehydetransferase (decarboxylating) | H(+) + H(+) + pyruvate + Thiamine diphosphate <-> CO(2) + 2-Hydroxyethyl-ThPP | intracellular | 1.2.4.1, 2.2.1.6, 4.1.1.1 | Tbd_0654 or Tbd_0655 or Tbd_0662 or Tbd_1876 or Tbd_1990 or Tbd_1991 or Tbd_0652 or MetaCyc_GHWG_669_MONOMER | -
pyruvate:ferredoxin 2-oxidoreductase (CoA-acetylating) | H(+) + CO(2) + reduced ferredoxin + acetyl-CoA(4-) <-> CoA + oxidized ferredoxin + pyruvate | intracellular | 1.2.7.-, 1.2.7.1 | Tbd_0652 or Tbd_0654 or Tbd_0655 or Tbd_2468 | -
ATP:pyruvate 2-O-phosphotransferase | pyruvate + ATP <-> H(+) + ADP + phosphoenolpyruvate | intracellular | 2.7.1.40 | Tbd_0162 or Tbd_0590 or Tbd_0618 or MetaCyc_GHWG_165_MONOMER | -
2-phospho-D-glycerate hydro-lyase (phosphoenolpyruvate-forming) | H2O + phosphoenolpyruvate <-> 2-phospho-D-glycerate | intracellular | 4.2.1.11 | Tbd_0621 or MetaCyc_GHWG_636_MONOMER | -
2-Phospho-D-glycerate 2,3-phosphomutase | 3-phospho-D-glycerate <-> 2-phospho-D-glycerate | intracellular | 5.4.2.1, 5.4.2.4 | Tbd_1121 or Tbd_2394 or MetaCyc_GHWG_2444_MONOMER | -
ATP:oxaloacetate carboxy-lyase (transphosphorylating;phosphoenolpyruvate-forming) | CO(2) + ADP + phosphoenolpyruvate <-> ATP + oxaloacetate | intracellular | 4.1.1.49 | Tbd_0630 | -
GTP:oxaloacetate carboxy-lyase (adding GTP;phosphoenolpyruvate-forming) | H(+) + oxaloacetate + GTP <-> CO(2) + GDP(2-) + phosphoenolpyruvate | intracellular | 4.1.1.32 | Tbd_0630 | -
ITP:oxaloacetate carboxy-lyase (adding ITP; phosphoenolpyruvate-forming) | H(+) + CO(2) + phosphoenolpyruvate + IDP <-> ITP(3-) + oxaloacetate | intracellular | 4.1.1.32, 4.1.1.49 | Tbd_0630 | -
(S)-Lactate:NAD+ oxidoreductase | H(+) + NADH(2-) + pyruvate <-> (S)-lactate + NAD(+) | intracellular | 1.1.1.27 | - | -
ATP:D-fructose-6-phosphate 1-phosphotransferase | H(+) + D-fructofuranose 1,6-bisphosphate(4-) + ADP <-> ATP + beta-D-fructofuranose 6-phosphate(2-) | intracellular | 2.7.1.11 | Tbd_1502 or Tbd_2577 or MetaCyc_GHWG_1531_MONOMER | -
D-Fructose-1,6-bisphosphate 1-phosphohydrolase | H2O + D-fructofuranose 1,6-bisphosphate(4-) <-> beta-D-fructofuranose 6-phosphate(2-) + phosphate | intracellular | 3.1.3.11 | Tbd_2577 or Tbd_1502 or MetaCyc_GHWG_2627_MONOMER | -
alpha-D-Glucose 6-phosphate ketol-isomerase | beta-D-fructofuranose 6-phosphate(2-) <-> alpha-D-glucose 6-phosphate(2-) | intracellular | 5.3.1.9 | Tbd_0974 or Tbd_2063 or MetaCyc_GHWG_999_MONOMER or MetaCyc_GHWG_2109_MONOMER | -
alpha-D-Glucose 1-phosphate 1,6-phosphomutase | alpha-D-glucose 6-phosphate(2-) <-> alpha-D-glucose 1-phosphate(2-) | intracellular | 5.4.2.10, 5.4.2.2, 5.4.2.5, 5.4.2.6, 5.4.2.8 | Tbd_2138 or MetaCyc_GHWG_2186_MONOMER | -
alpha-D-Glucose 6-phosphate ketol-isomerase | alpha-D-glucose 6-phosphate(2-) <-> beta-D-glucose 6-phosphate(2-) | intracellular | 5.1.3.15, 5.3.1.9 | Tbd_0974 or Tbd_2063 | -
D-glucose-6-phosphate aldose-ketose-isomerase | beta-D-fructofuranose 6-phosphate(2-) <-> beta-D-glucose 6-phosphate(2-) | intracellular | 5.3.1.9 | Tbd_0974 or Tbd_2063 or MetaCyc_GHWG_999_MONOMER or MetaCyc_GHWG_2109_MONOMER | -
ATP:beta-D-glucose 6-phosphotransferase | H(+) + beta-D-glucose 6-phosphate(2-) + ADP <-> beta-D-glucose + ATP | intracellular | 2.7.1.1, 2.7.1.2 | Tbd_2062 or MetaCyc_GHWG_2108_MONOMER | -
Polyphosphate:D-glucose 6-phosphotransferase | beta-D-glucose + an oligophosphate <-> an oligophosphate + beta-D-glucose 6-phosphate(2-) | intracellular | 2.7.1.63 | Tbd_2062 | -
Polyphosphate:D-glucose 6-phosphotransferase | an oligophosphate + alpha-D-glucose <-> an oligophosphate + alpha-D-glucose 6-phosphate(2-) | intracellular | 2.7.1.63 | Tbd_2062 | -
ATP:alpha-D-glucose 6-phosphotransferase | H(+) + alpha-D-glucose 6-phosphate(2-) + ADP <-> ATP + alpha-D-glucose | intracellular | 2.7.1.1, 2.7.1.2 | Tbd_2062 | -
alpha-D-Glucose 6-phosphate phosphohydrolase | H2O + alpha-D-glucose 6-phosphate(2-) <-> phosphate + alpha-D-glucose | intracellular | 3.1.3.9 | Tbd_2062 | -
ADP:D-glucose 6-phosphotransferase | H(+) + AMP + alpha-D-glucose 6-phosphate(2-) <-> ADP + alpha-D-glucose | intracellular | 2.7.1.147 | Tbd_2062 | -
D-glucose 1-epimerase | beta-D-glucose <-> alpha-D-glucose | intracellular | 5.1.3.3 | - | -
ADP:D-glucose 6-phosphotransferase | H(+) + AMP + beta-D-glucose 6-phosphate(2-) <-> beta-D-glucose + ADP | intracellular | 2.7.1.147 | Tbd_2062 | -
ADP:D-fructose-6-phosphate 1-phosphotransferase | H(+) + AMP + D-fructofuranose 1,6-bisphosphate(4-) <-> ADP + beta-D-fructofuranose 6-phosphate(2-) | intracellular | 2.7.1.146 | Tbd_1502 or Tbd_2577 | -
ATP:3-phospho-D-glycerate 1-phosphotransferase | 3-phosphonato-D-glyceroyl phosphate(4-) + ADP <-> 3-phospho-D-glycerate + ATP | intracellular | 2.7.2.3 | Tbd_0161 or MetaCyc_GHWG_164_MONOMER | -
Acetate:CoA ligase (AMP-forming) | diphosphate(3-) + AMP + acetyl-CoA(4-) <-> CoA + acetate + ATP | intracellular | 6.2.1.1 | Tbd_0504 or MetaCyc_GHWG_517_MONOMER | -
Acetate:CoA ligase (ADP-forming) | CoA + acetate + ATP <-> acetyl-CoA(4-) + ADP + phosphate | intracellular | 6.2.1.13 | Tbd_0504 | -

Genes: Tbd_0163, Tbd_1513, MetaCyc_GHWG_737_MONOMER, MetaCyc_GHWG_166_MONOMER, MetaCyc_GHWG_1542_MONOMER, Tbd_1767, Tbd_0654, Tbd_0655, Tbd_0662, Tbd_1876, Tbd_1990, Tbd_1991, Tbd_0652, MetaCyc_GHWG_669_MONOMER, Tbd_0162, Tbd_0590, Tbd_0618, MetaCyc_GHWG_165_MONOMER, Tbd_0621, MetaCyc_GHWG_636_MONOMER, Tbd_1121, Tbd_2394, MetaCyc_GHWG_2444_MONOMER, Tbd_0160, MetaCyc_GHWG_163_MONOMER, Tbd_1140, MetaCyc_GHWG_1167_MONOMER, Tbd_1502, Tbd_2577, MetaCyc_GHWG_1531_MONOMER, MetaCyc_GHWG_2627_MONOMER, Tbd_0974, Tbd_2063, MetaCyc_GHWG_999_MONOMER, MetaCyc_GHWG_2109_MONOMER, Tbd_2138, MetaCyc_GHWG_2186_MONOMER, Tbd_2062, MetaCyc_GHWG_2108_MONOMER, Tbd_1188, Tbd_1189, Tbd_0161, MetaCyc_GHWG_164_MONOMER, Tbd_0504, MetaCyc_GHWG_517_MONOMER, Tbd_2468, Tbd_0630

Subsystem: Glycolysis / Gluconeogenesis